Fatty acid oxidation in Acinetobacter junii CIP 107470
Subsystem of AGORA2 Acinetobacter junii CIP 107470, a genome-scale metabolic model of Acinetobacter junii CIP 107470, version 2.01. It holds 18 reactions and 22 genes.

- Acetyl-CoA + Butanoyl-CoA ⇌ 3-Oxohexanoyl-CoA + CoA in the cytosol. acetyl-CoA C-acyltransferase (butanoyl-CoA) (r) (EC 2.3.1.16), encoded by (F953_RS16900 or F953_RS08790 or F953_RS03500 or F953_RS07380 or F953_RS03560 or F953_RS07160) or (F953_RS07300 or F953_RS16900 or F953_RS03500 or WP_004908831.1 or F953_RS07380 or F953_RS08790 or F953_RS03560 or F953_RS07160).
- Acetyl-CoA + Hexanoyl-CoA (n-C6:0CoA) ⇌ 3-Oxooctanoyl-CoA + CoA in the cytosol. acetyl-CoA C-acyltransferase (hexanoyl-CoA) (r) (EC 2.3.1.16), encoded by F953_RS03560 or F953_RS07380 or F953_RS07160 or F953_RS08790 or F953_RS16900 or F953_RS03500.
- Acetyl-CoA + Octanoyl-CoA (n-C8:0CoA) ⇌ 3-Oxodecanoyl-CoA + CoA in the cytosol. acetyl-CoA C-acyltransferase (octanoyl-CoA) (r) (EC 2.3.1.16), encoded by F953_RS07160 or F953_RS03560 or F953_RS07380 or F953_RS03500 or F953_RS08790 or F953_RS16900.
- Acetyl-CoA + Decanoyl-CoA (n-C10:0CoA) ⇌ 3-Oxododecanoyl-CoA + CoA in the cytosol. acetyl-CoA C-acyltransferase (decanoyl-CoA) (r) (EC 2.3.1.16), encoded by F953_RS07380 or F953_RS03560 or F953_RS07160 or F953_RS08790 or F953_RS16900 or F953_RS03500.
- Acetyl-CoA + Dodecanoyl-CoA (n-C12:0CoA) ⇌ 3-Oxotetradecanoyl-CoA + CoA in the cytosol. acetyl-CoA C-acyltransferase (dodecanoyl-CoA) (r) (EC 2.3.1.16), encoded by F953_RS07160 or F953_RS07380 or F953_RS03560 or F953_RS03500 or F953_RS16900 or F953_RS08790.
- Acetyl-CoA + Tetradecanoyl-CoA (n-C14:0CoA) ⇌ 3-oxopalmitoyl-CoA(4-) + CoA in the cytosol. acetyl-CoA C-acyltransferase (tetradecanoyl-CoA) (r) (EC 2.3.1.16), encoded by F953_RS07160 or F953_RS07380 or F953_RS03560 or F953_RS03500 or F953_RS08790 or F953_RS16900.
- cis,cis-11,14-eicosadienoyl-CoA + H2O → CoA + Cis,Cis-11,14-Eicosadienoic Acid + H+ in the cytosol. Acylcoa Hydrolase, Cis, Cis-11, 14-Eicosadienoyl Coenzyme A, encoded by F953_RS14995 or F953_RS13760 or WP_004915307.1 or WP_004914389.1.
- (13Z,16Z)-Docosadi-13,16-enoyl-CoA + H2O ⇌ CoA + 13,16-Docosadienoic acid + 2 H+ in the cytosol. (13Z,16Z)-Docosadi-13,16-enoyl-CoA hydrolase, encoded by WP_004914389.1 or F953_RS14995 or F953_RS13760 or WP_004915307.1.
- H2O + Octanoyl-ACP (n-C8:0ACP) → acyl carrier protein + H+ + octanoate (n-C8:0) in the cytosol. fatty-acyl-ACP hydrolase (EC 3.1.2.21), encoded by WP_004914389.1 or F953_RS14995 or F953_RS13760 or WP_004915307.1.
- acyl carrier protein + Acetyl-CoA ⇌ Acetyl-ACP + CoA in the cytosol. Acetyl Coenzyme A Acp Transacylase (EC 2.3.1.38), encoded by unknown gene and F953_RS14645.
- Decanoyl-ACP (n-C10:0ACP) + H2O ⇌ acyl carrier protein + caprate + H+ in the cytosol. fatty-acyl-ACP hydrolase, encoded by F953_RS13760 or F953_RS14995 or WP_004915307.1 or WP_004914389.1.
- acyl carrier protein + Malonyl-CoA ⇌ CoA + Malonyl-[acyl-carrier protein] in the cytosol. Malonyl Coenzyme A-Acp Transacylase (EC 2.3.1.85), encoded by WP_004914025.1 or F953_RS13110.
- (S)-3-Hydroxyacyl-CoA + NAD+ ⇌ 3-Oxoacyl-CoA + H+ + NADH in the cytosol. (3S)-3-Hydroxyacyl-CoA:NAD+ oxidoreductase, encoded by WP_004908834.1 or F953_RS16895 or F953_RS03565 or F953_RS14855.
- clupanodonyl CoA + H2O → clupanodonic acid + CoA + H+ in the cytosol. Palmitoyl Coenzyme A Hydrolase (EC 3.1.2.2), encoded by WP_004914389.1 or F953_RS13760 or F953_RS14995 or WP_004915307.1.
- 11Z,14Z,17Z-Eicosatrienoyl Coenzyme A + H2O → 11,14,17-Eicosatrienoic acid + CoA + H+ in the cytosol. Palmitoyl Coenzyme A Hydrolase (EC 3.1.2.2), encoded by WP_004914389.1 or WP_004915307.1 or F953_RS13760 or F953_RS14995.
- adrenyl coenzyme A + H2O → adrenic acid + CoA + H+ in the cytosol. Palmitoyl Coenzyme A Hydrolase (EC 3.1.2.2), encoded by F953_RS13760 or F953_RS14995 or WP_004915307.1 or WP_004914389.1.
- (R)-10-Hydroxystearate ⇌ H2O + octadecenoate (n-C18:1) in the cytosol. (R)-10-Hydroxystearate 10-hydro-lyase, encoded by F953_RS04100.
- O2 + Palmitoyl-CoA (n-C16:0CoA) + All-trans-Retinol → Retinyl Palmitate + CoA + H2O in the cytosol. Palmitoyl-CoA:retinol O-acyltransferase, encoded by F953_RS04260 or pta [WP_004909207.1].

Genes: F953_RS16900, F953_RS08790, F953_RS03500, F953_RS07380, F953_RS03560, F953_RS07160, F953_RS07300, WP_004908831.1, F953_RS14645, F953_RS14995, F953_RS13760, WP_004915307.1, WP_004914389.1, WP_004908834.1, F953_RS16895, F953_RS03565, F953_RS14855, F953_RS04100, WP_004914025.1, F953_RS13110, F953_RS04260, pta